iLB1027_lipid (pwendering/respiration_modelling): Ascorbate metabolism
Organism: an organism or community that the file does not name
11 reactions and 13 genes.

- GDP-mannose <-> GDP-L-galactose in the cytoplasm. GDP-mannose 3,5 epimerase (EC 5.1.3.18), encoded by 305972. Based on homology.
- Phosphate + GDP-L-galactose <-> H+ + GDP + beta-L-Galactose 1-phosphate in the cytoplasm. GDP-L-galactose phosphorylase (EC 2.7.7.69), encoded by Phatr_1413_bd. 1413_bd is the only enzyme in Pt that is annotated with guanylyltransferase activity. Low homology to fructose-1-p guanylyltransferase; hypothesized to be generic for hexose sugar phosphates. Pt2 gene, removed in Pt3 but no alternative gene model found in Pt3.
- H2O + beta-L-Galactose 1-phosphate -> Phosphate + L-Galactose in the cytoplasm. Galactose-1-phosphate phosphatase (EC 3.1.3.93), encoded by 305374. Based on homology. Has the activity of EC 3.1.3.25, inositol-phosphate phosphatase also.
- NAD+ + L-Galactose -> H+ + NADH + L-Galactono-1,4-lactone in the cytoplasm. Galactose dehydrogenase (EC 1.1.1.316), encoded by 304431. Based on homology. Targeting might be mitochondrial (0.6 in mitoprot), but homology enzyme in Arabidopsis is cytosolic.
- 2 Ferricytochrome c + L-Galactono-1,4-lactone -> 3 H+ + 2 Ferrocytochrome c + L-Ascorbate in the mitochondrion. L-galactono-1,4-lactone dehydrogenase (EC 1.3.2.3), encoded by 311149. Based on homology.
- H+ + Hydrogen peroxide + L-Ascorbate -> 2 H2O + Dehydroascorbate in the mitochondrion. Ascorbate peroxidase (EC 1.11.1.11), encoded by 300339. Based on homology. Compartmentalization of the proteins is questionable.
- 2 Glutathione, reduced + Dehydroascorbate -> H+ + L-Ascorbate + Glutathione disulfide, oxidized in the mitochondrion. Dehydroascorbate oxidoreductase (EC 1.8.5.1), encoded by 307060. Based on homology.
- H+ + Hydrogen peroxide + L-Ascorbate -> 2 H2O + Dehydroascorbate in the cytoplasm. Ascorbate peroxidase (EC 1.11.1.11), encoded by 308536. Based on homology. Compartmentalization of the proteins is questionable.
- 2 Glutathione, reduced + Dehydroascorbate -> H+ + L-Ascorbate + Glutathione disulfide, oxidized in the cytoplasm. Dehydroascorbate oxidoreductase (EC 1.8.5.1), encoded by (302221) or (305881) or (300365) or (306219). Based on homology. Some isoforms may be targeted to different compartments.
- H+ + Hydrogen peroxide + L-Ascorbate -> 2 H2O + Dehydroascorbate in the chloroplast. Ascorbate peroxidase (EC 1.11.1.11), encoded by 300339. Based on homology. Compartmentalization of the proteins is questionable; unsure which is mito and which is plastid.
- 2 Glutathione, reduced + Dehydroascorbate -> H+ + L-Ascorbate + Glutathione disulfide, oxidized in the chloroplast. Dehydroascorbate oxidoreductase (EC 1.8.5.1), encoded by 303915. Based on homology. Low confidence on the GPR. Some of the cytosolic dehydroascorbate oxidases may be plastid targeted. Gene has a unique Phycoerythrin alpha subunit from red algae origin.

Genes: 305972, Phatr_1413_bd, 305374, 304431, 311149, 308536, 300339, 302221, 305881, 300365, 306219, 303915, 307060